Carbon fixation pathways in prokaryotes in Nonlabens dokdonensis (strain DSM 17205 / KCTC 12402 / DSW-6)
Subsystem of Path2Models BMID000000142104, a genome-scale metabolic model of Nonlabens dokdonensis (strain DSM 17205 / KCTC 12402 / DSW-6). It holds 26 reactions and 42 genes.
The model assigns no subsystems; reactions are grouped by the KEGG pathway of their KEGG reaction, so a group may be only a fragment of its pathway. Arrows are two-way because the pipeline did not curate directions.

reaction | equation | compartment | EC | gene rule | PMID
MNXR4958_i: Succinate:CoA ligase (ADP-forming) | ADP + phosphate + succinyl-CoA(5-) ⇌ CoA + succinate(2-) + ATP | intracellular | 6.2.1.4, 6.2.1.5 | DDD_2866 or DDD_2884 | -
MNXR55430_i: Succinate:(acceptor) oxidoreductase | H(+) + succinate(2-) + FAD ⇌ H(+) + FADH2 + fumarate(2-) | intracellular | 1.3.5.1, 1.3.99.1 | DDD_1536 or DDD_1537 or DDD_1538 | -
MNXR2338_i: (S)-malate hydro-lyase (fumarate-forming) | H2O + fumarate(2-) ⇌ (S)-malate | intracellular | 4.2.1.2 | DDD_3398 | -
MNXR3464_i: (S)-malate:NAD+ oxidoreductase | H(+) + NADH(2-) + oxaloacetate ⇌ NAD(+) + (S)-malate | intracellular | 1.1.1.299, 1.1.1.37, 1.1.1.38 | DDD_0422 | -
MNXR14596_i: succinyl-CoA:malate CoA-transferase | succinyl-CoA(5-) + (S)-malate ⇌ (S)-malyl-CoA + succinate(2-) | intracellular | 2.8.3.- | DDD_2866 or DDD_2884 | -
MNXR2899_i: (S)-3-Hydroxybutanoyl-CoA:NAD+ oxidoreductase | H(+) + NADH(2-) + acetoacetyl-CoA(4-) ⇌ (S)-3-hydroxybutanoyl-CoA(4-) + NAD(+) | intracellular | 1.1.1.157, 1.1.1.211, 1.1.1.35 | DDD_2658 or DDD_2182 or DDD_2587 | -
MNXR1863_i: (S)-3-Hydroxybutanoyl-CoA hydro-lyase | H2O + crotonoyl-CoA(4-) ⇌ (S)-3-hydroxybutanoyl-CoA(4-) | intracellular | 4.2.1.-, 4.2.1.116, 4.2.1.17, 4.2.1.55 | DDD_1669 | -
MNXR3644_i: 5-methyltetrahydrofolate:NAD+ oxidoreductase | H(+) + NADH(2-) + (6R)-5,10-methylenetetrahydrofolate ⇌ 5-methyltetrahydrofolate(2-) + NAD(+) | intracellular | 1.5.1.20 | DDD_1819 | -
MNXR30609_i: isocitrate hydro-lyase (cis-aconitate-forming) | H2O + cis-aconitate(3-) ⇌ isocitrate(3-) | intracellular | 4.2.1.3 | DDD_2383 | -
MNXR31729_i: Isocitrate:NADP+ oxidoreductase (decarboxylating) | CO(2) + 2-oxoglutarate + NADPH ⇌ NADP(+) + isocitrate(3-) | intracellular | 1.1.1.42 | DDD_0127 or DDD_3486 | -
MNXR3642_i: 5,10-methylenetetrahydrofolate:NADP+ oxidoreductase | (6R)-5,10-methylenetetrahydrofolate + NADP(+) ⇌ (6R)-5,10-methenyltetrahydrofolate + NADPH | intracellular | 1.5.1.5 | DDD_0299 | -
MNXR3641_i: 5,10-Methenyltetrahydrofolate 5-hydrolase (decyclizing) | H2O + (6R)-5,10-methenyltetrahydrofolate ⇌ H(+) + 10-formyltetrahydrofolate(2-) | intracellular | 3.5.4.9, 6.3.4.3 | DDD_0299 | -
MNXR2319_i: Formate:tetrahydrofolate ligase (ADP-forming) | ATP + formate + (6S)-5,6,7,8-tetrahydrofolate ⇌ 10-formyltetrahydrofolate(2-) + ADP + phosphate | intracellular | 3.5.4.9, 6.3.4.3 | DDD_1271 or DDD_1984 | -
MNXR443_i: citrate hydro-lyase (cis-aconitate-forming) | H2O + cis-aconitate(3-) ⇌ citrate | intracellular | 4.2.1.3, 4.2.1.4 | DDD_2383 | -
MNXR389_i: acetyl-CoA:oxaloacetate C-acetyltransferase [(pro-S)-carboxymethyl-forming, ADP-phosphorylating] | CoA + citrate + ATP ⇌ acetyl-CoA(4-) + oxaloacetate + ADP + phosphate | intracellular | 2.3.3.8, 4.1.3.6 | DDD_0510 | -
MNXR453_i: Acetate:CoA ligase (AMP-forming) | diphosphate(3-) + AMP + acetyl-CoA(4-) ⇌ CoA + acetate + ATP | intracellular | 6.2.1.1 | DDD_0481 | -
MNXR390_i: ATP:acetate phosphotransferase | acetyl phosphate(2-) + ADP ⇌ acetate + ATP | intracellular | 2.7.2.1, 2.7.2.15 | DDD_0137 | -
MNXR341_i: Acetyl-CoA:acetyl-CoA C-acetyltransferase | CoA + acetoacetyl-CoA(4-) ⇌ 2 acetyl-CoA(4-) | intracellular | 2.3.1.16, 2.3.1.9 | DDD_2603 | -
MNXR4502_i: acetyl-CoA:phosphate acetyltransferase | CoA + acetyl phosphate(2-) ⇌ acetyl-CoA(4-) + phosphate | intracellular | 2.3.1.8 | DDD_0136 | -
MNXR358_i: Acetyl-CoA:carbon-dioxide ligase (ADP-forming) | H(+) + malonyl-CoA(5-) + ADP + phosphate ⇌ acetyl-CoA(4-) + ATP + bicarbonate | intracellular | 6.4.1.2 | DDD_0214 or DDD_1224 or DDD_1226 or DDD_1845 | -
MNXR56605_i: pyruvate:ferredoxin 2-oxidoreductase (CoA-acetylating) | H(+) + CO(2) + reduced ferredoxin + acetyl-CoA(4-) ⇌ CoA + oxidized ferredoxin + pyruvate | intracellular | 1.2.7.-, 1.2.7.1 | DDD_1031 or DDD_2015 or DDD_2016 or DDD_2157 or DDD_3568 | -
MNXR3972_i: 2-oxoglutarate:ferredoxin oxidoreductase (decarboxylating) | 2 H(+) + CO(2) + 2 reduced ferredoxin + succinyl-CoA(5-) ⇌ CoA + 2 oxidized ferredoxin + 2-oxoglutarate | intracellular | 1.2.7.3 | DDD_0453 or DDD_1715 or DDD_1716 or DDD_2157 or DDD_3568 | -
MNXR4414_i: ATP:pyruvate,water phosphotransferase | H2O + pyruvate + ATP ⇌ 2 H(+) + AMP + phosphoenolpyruvate + phosphate | intracellular | 2.7.9.2 | DDD_1276 | -
MNXR4381_i: phosphate:oxaloacetate carboxy-lyase (adding phosphate;phosphoenolpyruvate-forming) | H(+) + oxaloacetate + phosphate ⇌ CO(2) + H2O + phosphoenolpyruvate | intracellular | 4.1.1.31 | DDD_3148 or DDD_1064 | -
MNXR3604_i: (R)-Methylmalonyl-CoA CoA-carbonylmutase | succinyl-CoA(5-) ⇌ (R)-methylmalonyl-CoA(5-) | intracellular | 5.4.99.2 | DDD_2639 or DDD_3355 or DDD_3360 | -
MNXR3601_i: Methylmalonyl-CoA epimerase | (R)-methylmalonyl-CoA(5-) ⇌ (S)-methylmalonyl-CoA(5-) | intracellular | 5.1.99.1 | DDD_1479 | -

Genes: DDD_0481, DDD_2866, DDD_2884, DDD_3398, DDD_2383, DDD_0422, DDD_2658, DDD_2182, DDD_2587, DDD_2603, DDD_2639, DDD_3355, DDD_3360, DDD_1479, DDD_0136, DDD_0137, DDD_0127, DDD_3486, DDD_3148, DDD_1064, DDD_0214, DDD_1224, DDD_1226, DDD_1845, DDD_1536, DDD_1537, DDD_1538, DDD_1819, DDD_0299, DDD_1271, DDD_1984, DDD_1031, DDD_2015, DDD_2016, DDD_2157, DDD_3568, DDD_0510, DDD_1276, DDD_0453, DDD_1715, DDD_1716, DDD_1669